Glyoxylate and dicarboxylate metabolism - Campylobacter jejuni subsp. jejuni ICDCCJ07001
KEGG pathway cjn00630
Organism: Campylobacter jejuni subsp. jejuni ICDCCJ07001 (Prokaryotes > Bacteria > Campylobacterota > Campylobacter)
Derived from the reference map by orthology, which does not show that the pathway is active here.
Class: Metabolism > Carbohydrate metabolism

Glyoxylate cycle (module M00012, partly present):
Step 1: Acetyl-CoA + Oxaloacetate <=> Citrate. Citrate + CoA <=> Acetyl-CoA + H2O + Oxaloacetate (R00351, EC 2.3.3.1). Catalysed by citrate synthase: ICDCCJ07001_1590.
Step 2: Citrate <=> cis-Aconitate. Citrate <=> cis-Aconitate + H2O (R01325, EC 4.2.1.3). Catalysed by aconitate hydratase 2 / 2-methylisocitrate dehydratase: ICDCCJ07001_804.
Step 3: cis-Aconitate <=> Isocitrate. Isocitrate <=> cis-Aconitate + H2O (R01900, EC 4.2.1.3). Catalysed by aconitate hydratase 2 / 2-methylisocitrate dehydratase: ICDCCJ07001_804.
Step 4: Isocitrate => Glyoxylate. Reaction R00479. No gene is listed for this step.
Step 5: Acetyl-CoA + Glyoxylate => (S)-Malate. Reaction R00472 or R00473 then R10612. No gene is listed for this step.
Step 6: (S)-Malate <=> Oxaloacetate. (S)-Malate + NAD+ <=> Oxaloacetate + NADH + H+ (R00342, EC 1.1.1.37). Catalysed by malate dehydrogenase: ICDCCJ07001_479.

Further reactions:
* 2-Phosphoglycolate => Glycolate. 2-Phosphoglycolate + H2O <=> Glycolate + Orthophosphate (R01334, EC 3.1.3.18). Catalysed by phosphoglycolate phosphatase: ICDCCJ07001_1407, ICDCCJ07001_1181.
* Glycolate + Oxygen <=> Glyoxylate + Hydrogen peroxide (R00475, EC 1.1.3.15). Catalysed by glycolate dehydrogenase FAD-linked subunit: ICDCCJ07001_1162; glycolate dehydrogenase iron-sulfur subunit: ICDCCJ07001_949.
* Hydrogen peroxide => Oxygen. 2 Hydrogen peroxide <=> Oxygen + 2 H2O (R00009, EC 1.11.1.6). Catalysed by catalase: ICDCCJ07001_1322.
* Glycine => L-Serine. 5,10-Methylenetetrahydrofolate + Glycine + H2O <=> Tetrahydrofolate + L-Serine (R00945, EC 2.1.2.1). Catalysed by glycine hydroxymethyltransferase: ICDCCJ07001_366.
* Formate <=> CO2. Formate + NAD+ <=> H+ + CO2 + NADH (R00519, EC 1.17.1.9). Catalysed by formate dehydrogenase major subunit: ICDCCJ07001_1437; formate dehydrogenase iron-sulfur subunit: ICDCCJ07001_1436; formate dehydrogenase subunit gamma: ICDCCJ07001_1435.
* Glycolate => Glyoxylate. Glycolate + Acceptor <=> Glyoxylate + Reduced acceptor (R00476, EC 1.1.99.14). Catalysed by glycolate dehydrogenase FAD-linked subunit: ICDCCJ07001_1162; glycolate dehydrogenase iron-sulfur subunit: ICDCCJ07001_949.
* L-Glutamate => L-Glutamine. ATP + L-Glutamate + Ammonia <=> ADP + Orthophosphate + L-Glutamine (R00253, EC 6.3.1.2). Catalysed by glutamine synthetase: ICDCCJ07001_635.
* Acetate => Acetyl-CoA. ATP + Acetate + CoA <=> AMP + Diphosphate + Acetyl-CoA (R00235, EC 6.2.1.1). Catalysed by acetyl-CoA synthetase: ICDCCJ07001_1456.
* N-Formylderivatives => Formate. 10-Formyltetrahydrofolate + H2O <=> Formate + Tetrahydrofolate (R00944, EC 3.5.1.10). Catalysed by formyltetrahydrofolate deformylase: ICDCCJ07001_762.

Compounds on the reference map, across all species:
Oxygen; CO2; Ammonia; Pyruvate; Acetyl-CoA; L-Glutamate; 2-Oxoglutarate; Hydrogen peroxide; Acetate; Oxaloacetate; Glycine; Succinate; Glyoxylate; Formate; L-Glutamine; L-Serine; Succinyl-CoA; Propanoyl-CoA; Glycerone phosphate; Butanoyl-CoA; (S)-Malate; Citrate; Glycolate; Hydroxypyruvate; 3-Phospho-D-glycerate; Oxalate; D-Glycerate; Glycolaldehyde; Isocitrate; Oxalyl-CoA; Acetoacetyl-CoA; cis-Aconitate; meso-Tartaric acid; 2-Phospho-D-glycerate; (S)-Methylmalonyl-CoA; Formyl-CoA; Crotonoyl-CoA; Pentanoyl-CoA; (R,R)-Tartaric acid; Dihydroxyfumarate; 2-Phosphoglycolate; 4-Hydroxy-2-oxoglutarate; 2-Hydroxy-3-oxopropanoate; D-Ribulose 1,5-bisphosphate; (R)-Methylmalonyl-CoA; Ethylene glycol; Mesaconate; 3-Ethylmalate; 3-Oxalomalate; 3-Propylmalate; Formyl phosphate; 2-Hydroxy-3-oxoadipate; 2-Hydroxy-3-oxosuccinate; trans-2,3-Epoxysuccinate; (R)-3-Hydroxybutanoyl-CoA; L-threo-3-Methylaspartate; L-Malyl-CoA; L-erythro-3-Methylmalyl-CoA; 2-Methylfumaryl-CoA; N-Formylderivatives; (2S)-Ethylmalonyl-CoA; (2S)-Methylsuccinyl-CoA; (2R)-Ethylmalonyl-CoA; D-Ribulose 1-phosphate

Related pathways:
* Glycolysis / Gluconeogenesis; Citrate cycle (TCA cycle); Pentose phosphate pathway; Purine metabolism; Alanine, aspartate and glutamate metabolism; Glycine, serine and threonine metabolism; Pyruvate metabolism; Carbon fixation by Calvin cycle; Vitamin B6 metabolism; Nitrogen metabolism
